ZS_bin_11_pep (JianfengLiu1/Biohydrogen_GEMs_iMeta): Purine and Pyrimidine Biosynthesis
Organism: an organism or community that the file does not name
19 reactions and 10 genes.
The model file names no subsystems; reactions are grouped by the subsystem or pathway that their identifiers have in BiGG, VMH, KEGG or MetaCyc, so a group may be only a fragment of its pathway.

1. Adenylosuccinate synthase, EC 6.3.4.4
   L-Aspartate + GTP + IMP => N6-(1,2-Dicarboxyethyl)-AMP + GDP + 2 H+ + Phosphate  (cytosol)

2. Adenylsuccinate lyase, EC 4.3.2.2
   N6-(1,2-Dicarboxyethyl)-AMP <=> AMP + Fumarate  (cytosol)
   Genes: ZS_bin_11_GM000801

3. Adenylosuccinate lyase, EC 4.3.2.2
   (S)-2-[5-Amino-1-(5-phospho-D-ribosyl)imidazole-4-carboxamido]succinate <=> 5-Amino-1-(5-Phospho-D-ribosyl)imidazole-4-carboxamide + Fumarate  (cytosol)
   Genes: ZS_bin_11_GM000801

4. Phosphoribosylaminoimidazolecarboxamide formyltransferase, EC 2.1.2.3
   10-Formyltetrahydrofolate + 5-Amino-1-(5-Phospho-D-ribosyl)imidazole-4-carboxamide <=> 5-Formamido-1-(5-phospho-D-ribosyl)imidazole-4-carboxamide + 5,6,7,8-Tetrahydrofolate  (cytosol)
   Genes: ZS_bin_11_GM001045

5. IMP cyclohydrolase, EC 2.1.2.3, 3.5.4.10
   H2O + IMP <=> 5-Formamido-1-(5-phospho-D-ribosyl)imidazole-4-carboxamide  (cytosol)
   Genes: ZS_bin_11_GM001045

6. Phosphoribosylglycinamide formyltransferase, EC 2.1.2.2
   10-Formyltetrahydrofolate + N1-(5-Phospho-D-ribosyl)glycinamide <=> N2-Formyl-N1-(5-phospho-D-ribosyl)glycinamide + H+ + 5,6,7,8-Tetrahydrofolate  (cytosol)
   Genes: ZS_bin_11_GM001047

7. Phosphoribosylformylglycinamidine synthase, EC 6.3.5.3
   ATP + N2-Formyl-N1-(5-phospho-D-ribosyl)glycinamide + L-Glutamine + H2O => ADP + 2-(Formamido)-N1-(5-phospho-D-ribosyl)acetamidine + L-Glutamate + 2 H+ + Phosphate  (cytosol)
   Genes: ZS_bin_11_GM001052

8. Phosphoribosylaminoimidazole synthase, EC 6.3.3.1
   ATP + 2-(Formamido)-N1-(5-phospho-D-ribosyl)acetamidine => ADP + 5-amino-1-(5-phospho-D-ribosyl)imidazole + H+ + Phosphate  (cytosol)
   Genes: ZS_bin_11_GM001048

9. IMP dehydrogenase, EC 1.1.1.205
   H2O + IMP + NAD+ => H+ + NADH + Xanthosine 5'-phosphate  (cytosol)
   Genes: ZS_bin_11_GM000180

10. GMP synthase, EC 6.3.5.2
   ATP + Ammonium + Xanthosine 5'-phosphate => AMP + GMP + 2 H+ + Diphosphate  (cytosol)

11. Guanylate kinase  GMPdATP, EC 2.7.4.8
   DATP + GMP <=> DADP + GDP  (cytosol)
   Genes: ZS_bin_11_GM001250

12. Phosphoribosylaminoimidazolesuccinocarboxamide synthase, EC 6.3.2.6
   5-amino-1-(5-phospho-D-ribosyl)imidazole-4-carboxylate + L-Aspartate + ATP => (S)-2-[5-Amino-1-(5-phospho-D-ribosyl)imidazole-4-carboxamido]succinate + ADP + H+ + Phosphate  (cytosol)
   Genes: ZS_bin_11_GM001049

13. MNXR70450
   H2O + NAD+ + Uracil <=> Barbiturate + H+ + NADH  (cytosol)

14. Orotidine-5'-phosphate decarboxylase, EC 4.1.1.23
   H+ + Orotidine 5'-phosphate => CO2 + UMP  (cytosol)

15. Dihydroorotic acid (menaquinone-8)
   (S)-Dihydroorotate + Menaquinone 8 => Menaquinol 8 + Orotate C5H3N2O4  (cytosol)

16. Orotate phosphoribosyltransferase, EC 2.4.2.10
   Orotidine 5'-phosphate + Diphosphate <=> Orotate C5H3N2O4 + 5-Phospho-alpha-D-ribose 1-diphosphate  (cytosol)

17. Glutamine phosphoribosyldiphosphate amidotransferase, EC 2.4.2.14
   L-Glutamine + H2O + 5-Phospho-alpha-D-ribose 1-diphosphate => L-Glutamate + Diphosphate + 5-Phospho-beta-D-ribosylamine  (cytosol)
   Genes: ZS_bin_11_GM001046

18. Phosphoribosylglycinamide synthase, EC 6.3.4.13
   ATP + Glycine + 5-Phospho-beta-D-ribosylamine <=> ADP + N1-(5-Phospho-D-ribosyl)glycinamide + H+ + Phosphate  (cytosol)
   Genes: ZS_bin_11_GM001044

19. GAR transformylase-T, EC 2.1.2.-
   ATP + Formate + N1-(5-Phospho-D-ribosyl)glycinamide => ADP + N2-Formyl-N1-(5-phospho-D-ribosyl)glycinamide + H+ + Phosphate  (cytosol)
   Genes: ZS_bin_11_GM001047

Genes: ZS_bin_11_GM000801, ZS_bin_11_GM001045, ZS_bin_11_GM001047, ZS_bin_11_GM001250, ZS_bin_11_GM001046, ZS_bin_11_GM000180, ZS_bin_11_GM001044, ZS_bin_11_GM001048, ZS_bin_11_GM001049, ZS_bin_11_GM001052